Aminosugar metabolism in Escherichia coli KTE127
Subsystem of AGORA2 Escherichia coli KTE127, a genome-scale metabolic model of Escherichia coli KTE127, version 2.01. It holds 18 reactions and 35 genes.

1. N-Acetylneuraminate lyase (ACNML), EC 4.1.3.3
   N-acetylneuraminate -> N-acetyl-D-mannosamine + Pyruvate  (cytosol)
   Genes: (WP_000224714.1 or A1YE_RS04325 or WP_001149834.1 or A1YE_RS02850) or (A1YE_RS02850 or WP_001149834.1 or A1YE_RS04325 or WP_000224714.1)
   Rhea 23299; KEGG R01811; MetaNetX MNXR95296

2. N-Acetyl-D-Mannosamine Kinase (AMANK), EC 2.7.1.60
   N-acetyl-D-mannosamine + ATP -> N-acetyl-D-mannosamine 6-phosphate(2-) + ADP + proton  (cytosol)
   Genes: WP_000209040.1 or A1YE_RS04330 or A1YE_RS02865 or WP_000629094.1
   Rhea 25256; KEGG R02705; MetaNetX MNXR95805

3. N-acetylmannosamine 6-phosphate epimerase (AMANAPEr), EC 5.1.3.9
   N-acetyl-D-mannosamine 6-phosphate(2-) <-> N-acetyl-D-glucosamine 6-phosphate(2-)  (cytosol)
   Genes: A1YE_RS02860
   MetaNetX MNXR81674

4. Phosphoacetylglucosamine Mutase (ACGAMPM), EC 5.4.2.3
   N-acetyl-D-glucosamine 6-phosphate(2-) <-> N-Acetyl-D-glucosamine 1-phosphate  (cytosol)
   Genes: A1YE_RS20630 or WP_000816471.1 or WP_000090575.1
   MetaNetX MNXR95250

5. UDP-N-Acetylglucosamine Diphosphorylase (UAGDP), EC 2.7.7.23
   N-Acetyl-D-glucosamine 1-phosphate + proton + UTP -> Diphosphate + UDP-N-acetyl-alpha-D-glucosamine(2-)  (cytosol)
   Genes: 1182714.3.5062_5_4.peg
   MetaNetX MNXR105033

6. UDP-N-acetylglucosamine 2-epimerase (UAG2E), EC 5.1.3.14
   UDP-N-acetyl-alpha-D-glucosamine(2-) <-> UDP-N-acetyl-D-mannosamine  (cytosol)
   Genes: WP_001306792.1 or A1YE_RS23950
   MetaNetX MNXR55976

7. UDP-N-acetyl-D-mannosamine oxidoreductase (UACMAMO), EC 1.1.1.336
   Water + 2 Nicotinamide adenine dinucleotide + UDP-N-acetyl-D-mannosamine -> 3 proton + 2 Nicotinamide adenine dinucleotide - reduced + UDP-N-acetyl-D-mannosaminouronate  (cytosol)
   Genes: WP_000006621.1 or A1YE_RS23945
   MetaNetX MNXR55975

8. UDP-N-acetyl-D-glucosamine 2-epimerase (Hydrolysis) (UAG2EMA), EC 3.2.1.183, 5.1.3.14, 5.1.3.7
   Water + UDP-N-acetyl-alpha-D-glucosamine(2-) <-> N-acetyl-D-mannosamine + proton + UDP  (cytosol)
   Genes: A1YE_RS23950 or WP_001306792.1
   KEGG R00414; MetaNetX MNXR105025

9. N-Acetyl-D-mannosamine 6-phosphate hydrolase (AMAPH)
   N-acetyl-D-mannosamine + hydrogenphosphate <-> N-acetyl-D-mannosamine 6-phosphate(2-) + Water  (cytosol)
   Genes: WP_001309561.1

10. UDP-N-Acetylglucosamine 4-Epimerase (UAG4E), EC 5.1.3.7
   UDP-N-acetyl-alpha-D-glucosamine(2-) <-> UDP-N-acetyl-D-galactosamine(2-)  (cytosol)
   Genes: A1YE_RS16475 or (A1YE_RS09145 or WP_001265443.1 or A1YE_RS16475 or A1YE_RS09115)
   MetaNetX MNXR55978

11. UDP-N-acetylglucosamine acyltransferase (UAGAAT), EC 2.3.1.129
   (R)-3-Hydroxytetradecanoyl-[acyl-carrier protein] + UDP-N-acetyl-alpha-D-glucosamine(2-) <-> acyl carrier protein + UDP-3-O-(3-hydroxytetradecanoyl)-N-acetylglucosamine  (cytosol)
   Genes: A1YE_RS19650 or WP_000565966.1
   MetaNetX MNXR38095

12. UDP-N-acetylglucosamine 1-carboxyvinyltransferase (EC 2.5.1.7) (UAGCVT_r)
   Phosphoenolpyruvate + UDP-N-acetyl-alpha-D-glucosamine(2-) <-> hydrogenphosphate + UDP-N-acetyl-3-O-(1-carboxyvinyl)-D-glucosamine  (cytosol)
   Genes: WP_000357259.1 or A1YE_RS03000
   MetaNetX MNXR55980

13. N-Acetylglucosamine-6-Phosphate Deacetylase (AGDC), EC 3.5.1.25
   N-acetyl-D-glucosamine 6-phosphate(2-) + Water -> Acetate + D-Glucosamine 6-phosphate  (cytosol)
   Genes: WP_000271154.1 or WP_001309781.1 or A1YE_RS16860
   Rhea 22939; KEGG R02059; MetaNetX MNXR95528

14. Glucosamine-6-Phosphate Deaminase (G6PDA), EC 3.5.99.6
   D-Glucosamine 6-phosphate + Water -> D-Fructose 6-phosphate + Ammonium  (cytosol)
   Genes: WP_001237072.1 or A1YE_RS16855
   Rhea 12175; KEGG R00765; MetaNetX MNXR99905

15. Glutamine-Fructose-6-Phosphate Transaminase (GF6PTA), EC 2.6.1.16
   D-Fructose 6-phosphate + L-glutamine -> D-Glucosamine 6-phosphate + L-glutamate  (cytosol)
   Genes: 1182714.3.5061.peg
   MetaNetX MNXR100107

16. Hexosaminidase (AHEXASE3), EC 3.2.1.52
   N,N-diacetylchitobiose + Water <-> 2 N-acetyl-D-glucosamine  (cytosol)
   Genes: WP_000529284.1
   MetaNetX MNXR5635

17. UDPglucosamine 4-epimerase (G4E)
   UDP-glucosamine <-> UDP-galactosamine  (cytosol)
   Genes: WP_001265443.1 or A1YE_RS09145 or A1YE_RS09115 or A1YE_RS16475

18. Hexokinase (D-Glucosamine:ATP) (HEX10), EC 2.7.1.1, 2.7.1.8
   ATP + D-Glucosamine -> ADP + D-Glucosamine 6-phosphate + proton  (cytosol)
   Genes: A1YE_RS08505 or WP_001208153.1
   Rhea 10951; KEGG R01961; MetaNetX MNXR100613